Pathway: Biosynthesis of cofactors - Cardinium endosymbiont of Sogatella furcifera
KEGG pathway cec01240
Organism: Cardinium endosymbiont of Sogatella furcifera (Prokaryotes > Bacteria > Bacteroidota > Cardinium)
The steps and any description are KEGG's general ones. This genome's genes are matched to them by orthology.
Class: Pathway map

Biotin biosynthesis, pimeloyl-ACP/CoA => biotin (module M00123, complete in this genome):
Step 1: Pimeloyl-[acyl-carrier protein] => 8-Amino-7-oxononanoate. Pimeloyl-[acyl-carrier protein] + L-Alanine <=> 8-Amino-7-oxononanoate + Acyl-carrier protein + CO2 (R10124, EC 2.3.1.47). Catalysed by 8-amino-7-oxononanoate synthase: CE557_860.
Step 2: New starting compound: Pimeloyl-CoA => 8-Amino-7-oxononanoate. Pimeloyl-CoA + L-Alanine <=> 8-Amino-7-oxononanoate + CoA + CO2 (R03210, EC 2.3.1.47). Catalysed by 8-amino-7-oxononanoate synthase: CE557_860.
Step 3: 8-Amino-7-oxononanoate => 7,8-Diaminononanoate. S-Adenosyl-L-methionine + 8-Amino-7-oxononanoate <=> S-Adenosyl-4-methylthio-2-oxobutanoate + 7,8-Diaminononanoate (R03231, EC 2.6.1.62). Catalysed by adenosylmethionine---8-amino-7-oxononanoate aminotransferase: CE557_856.
Step 4: 7,8-Diaminononanoate => Dethiobiotin. ATP + 7,8-Diaminononanoate + CO2 <=> ADP + Orthophosphate + Dethiobiotin (R03182, EC 6.3.3.3). Catalysed by dethiobiotin synthetase: CE557_857.
Step 5: Dethiobiotin => Biotin. Dethiobiotin + Sulfur donor + 2 S-Adenosyl-L-methionine + 2 e- + 2 H+ <=> Biotin + 2 L-Methionine + 2 5'-Deoxyadenosine (R01078, EC 2.8.1.6). Catalysed by biotin synthase: CE557_861.

Lipoic acid biosynthesis, plants and bacteria, octanoyl-ACP => dihydrolipoyl-E2/H (module M00881, complete in this genome):
Step 1: Octanoyl-[acp] => [Lipoyl-carrier protein E2]-N6-octanoyl-L-lysine. Octanoyl-[acp] + Lipoyl-carrier protein E2 <=> [Lipoyl-carrier protein E2]-N6-octanoyl-L-lysine + Acyl-carrier protein (R12427, EC 2.3.1.181). Catalysed by lipoyl(octanoyl) transferase: CE557_329.
Step 2: [Lipoyl-carrier protein E2]-N6-octanoyl-L-lysine => Enzyme N6-(dihydrolipoyl)lysine. [Lipoyl-carrier protein E2]-N6-octanoyl-L-lysine + [Fe-S] cluster scaffold protein carrying a [4Fe-4S]2+ cluster + 2 S-Adenosyl-L-methionine + 2 Reduced [2Fe-2S] ferredoxin + 8 H+ <=> Enzyme N6-(dihydrolipoyl)lysine + [Fe-S] cluster scaffold protein + 2 Hydrogen sulfide + 4 Fe2+ + 2 L-Methionine + 2 5'-Deoxyadenosine + 2 Oxidized [2Fe-2S] ferredoxin (R12423, EC 2.8.1.8). Catalysed by lipoyl synthase: CE557_820.
Step 3: From the substrate of step 1: Octanoyl-[acp] => [Glycine cleavage system H]-N6-octanoyl-L-lysine. Octanoyl-[acp] + Glycine cleavage system H <=> [Glycine cleavage system H]-N6-octanoyl-L-lysine + Acyl-carrier protein (R12428, EC 2.3.1.181). Catalysed by lipoyl(octanoyl) transferase: CE557_329.
Step 4: [Glycine cleavage system H]-N6-octanoyl-L-lysine => Dihydrolipoylprotein. [Glycine cleavage system H]-N6-octanoyl-L-lysine + [Fe-S] cluster scaffold protein carrying a [4Fe-4S]2+ cluster + 2 S-Adenosyl-L-methionine + 2 Reduced [2Fe-2S] ferredoxin + 8 H+ <=> Dihydrolipoylprotein + [Fe-S] cluster scaffold protein + 2 Hydrogen sulfide + 4 Fe2+ + 2 L-Methionine + 2 5'-Deoxyadenosine + 2 Oxidized [2Fe-2S] ferredoxin (R12424, EC 2.8.1.8). Catalysed by lipoyl synthase: CE557_820.

Pimeloyl-ACP biosynthesis, BioC-BioH pathway, malonyl-ACP => pimeloyl-ACP (module M00572, partly present):
Step 1: Malonyl-[acyl-carrier protein] => Malonyl-[acp] methyl ester. S-Adenosyl-L-methionine + Malonyl-[acyl-carrier protein] <=> S-Adenosyl-L-homocysteine + Malonyl-[acp] methyl ester (R09543, EC 2.1.1.197). Catalysed by malonyl-CoA O-methyltransferase: CE557_858.
Step 2: Malonyl-[acp] methyl ester => 3-Ketoglutaryl-[acp] methyl ester. Malonyl-[acp] methyl ester + Malonyl-[acyl-carrier protein] <=> 3-Ketoglutaryl-[acp] methyl ester + CO2 + Acyl-carrier protein (R10115, EC 2.3.1.179). Catalysed by 3-oxoacyl-[acyl-carrier-protein] synthase II: CE557_425.
Step 3: 3-Ketoglutaryl-[acp] methyl ester => 3-Hydroxyglutaryl-[acp] methyl ester. 3-Ketoglutaryl-[acp] methyl ester + NADPH + H+ <=> 3-Hydroxyglutaryl-[acp] methyl ester + NADP+ (R10116, EC 1.1.1.100). Catalysed by 3-oxoacyl-[acyl-carrier protein] reductase: CE557_438.
Step 4: 3-Hydroxyglutaryl-[acp] methyl ester => Enoylglutaryl-[acp] methyl ester. Reaction R10117. No gene is listed for this step.
Step 5: Enoylglutaryl-[acp] methyl ester => Glutaryl-[acp] methyl ester. Reaction R10118. No gene is listed for this step.
Step 6: Glutaryl-[acp] methyl ester => 3-Ketopimeloyl-[acp] methyl ester. Glutaryl-[acp] methyl ester + Malonyl-[acyl-carrier protein] <=> 3-Ketopimeloyl-[acp] methyl ester + CO2 + Acyl-carrier protein (R10119, EC 2.3.1.179). Catalysed by 3-oxoacyl-[acyl-carrier-protein] synthase II: CE557_425.
Step 7: 3-Ketopimeloyl-[acp] methyl ester => 3-Hydroxypimeloyl-[acp] methyl ester. 3-Ketopimeloyl-[acp] methyl ester + NADPH + H+ <=> 3-Hydroxypimeloyl-[acp] methyl ester + NADP+ (R10120, EC 1.1.1.100). Catalysed by 3-oxoacyl-[acyl-carrier protein] reductase: CE557_438.
Step 8: 3-Hydroxypimeloyl-[acp] methyl ester => Enoylpimeloyl-[acp] methyl ester. Reaction R10121. No gene is listed for this step.
Step 9: Enoylpimeloyl-[acp] methyl ester => Pimeloyl-[acyl-carrier protein] methyl ester. Reaction R10122. No gene is listed for this step.
Step 10: Pimeloyl-[acyl-carrier protein] methyl ester => Pimeloyl-[acyl-carrier protein]. Pimeloyl-[acyl-carrier protein] methyl ester + H2O <=> Pimeloyl-[acyl-carrier protein] + Methanol (R09725, EC 3.1.1.85). Catalysed by pimeloyl-[acyl-carrier protein] methyl ester esterase: CE557_859.

Adenine ribonucleotide biosynthesis, IMP => ADP,ATP (module M00049, partly present):
Step 1: IMP => N6-(1,2-Dicarboxyethyl)-AMP. Reaction R01135. No gene is listed for this step.
Step 2: N6-(1,2-Dicarboxyethyl)-AMP => AMP. Reaction R01083. No gene is listed for this step.
Step 3: AMP => ADP. ATP + AMP <=> 2 ADP (R00127, EC 2.7.4.3). Catalysed by adenylate kinase: CE557_294.
Step 4: ADP => ATP. ATP + NDP <=> ADP + Nucleoside triphosphate (R00331, EC 2.7.4.6). Catalysed by nucleoside-diphosphate kinase: CE557_328.

Further reactions:
  L-Glutamate => L-Glutamyl-tRNA(Glu). tRNA(Glu) + L-Glutamate + ATP <=> L-Glutamyl-tRNA(Glu) + Diphosphate + AMP (R05578, EC 6.1.1.17). Catalysed by glutamyl-tRNA synthetase: CE557_562.
  Dihydrofolate <=> Tetrahydrofolate. Tetrahydrofolate + NAD+ <=> Dihydrofolate + NADH + H+ (R00936, EC 1.5.1.3). Catalysed by dihydrofolate reductase: CE557_513.
  Dihydrofolate <=> Tetrahydrofolate. Tetrahydrofolate + NADP+ <=> Dihydrofolate + NADPH + H+ (R00939, EC 1.5.1.3). Catalysed by dihydrofolate reductase: CE557_513.
  8-Amino-7-(carboxyamino)nonanoate => Dethiobiotin. 8-Amino-7-(carboxyamino)nonanoate + ATP <=> Dethiobiotin + ADP + Orthophosphate (R12934, EC 6.3.3.3). Catalysed by dethiobiotin synthetase: CE557_857.
  UDP <=> UTP. ATP + UDP <=> ADP + UTP (R00156, EC 2.7.4.6). Catalysed by nucleoside-diphosphate kinase: CE557_328.
  CTP <=> CDP. ATP + CDP <=> ADP + CTP (R00570, EC 2.7.4.6). Catalysed by nucleoside-diphosphate kinase: CE557_328.
  Tetrahydrofolate => 5,10-Methylenetetrahydrofolate. 5,10-Methylenetetrahydrofolate + Glycine + H2O <=> Tetrahydrofolate + L-Serine (R00945, EC 2.1.2.1). Catalysed by glycine hydroxymethyltransferase: CE557_202.
  NAD+ => NADP+. ATP + NAD+ <=> ADP + NADP+ (R00104, EC 2.7.1.23). Catalysed by NAD+ kinase: CE557_725.
  Dihydrofolate <=> Folate. Dihydrofolate + NAD+ <=> Folate + NADH + H+ (R02235, EC 1.5.1.3). Catalysed by dihydrofolate reductase: CE557_513.
  Folate => Tetrahydrofolate. Tetrahydrofolate + 2 NAD+ <=> Folate + 2 NADH + 2 H+ (R00937, EC 1.5.1.3). Catalysed by dihydrofolate reductase: CE557_513.
  Folate => Tetrahydrofolate. Tetrahydrofolate + 2 NADP+ <=> Folate + 2 NADPH + 2 H+ (R00940, EC 1.5.1.3). Catalysed by dihydrofolate reductase: CE557_513.
  Dihydrofolate <=> Folate. Dihydrofolate + NADP+ <=> Folate + NADPH + H+ (R02236, EC 1.5.1.3). Catalysed by dihydrofolate reductase: CE557_513.
  Enzyme N6-(dihydrolipoyl)lysine <=> Enzyme N6-(lipoyl)lysine. Enzyme N6-(dihydrolipoyl)lysine + NAD+ <=> Enzyme N6-(lipoyl)lysine + NADH + H+ (R07618, EC 1.8.1.4). Catalysed by dihydrolipoyl dehydrogenase: CE557_470.
  L-Cysteine => [Enzyme]-S-sulfanylcysteine. [Enzyme]-cysteine + L-Cysteine <=> [Enzyme]-S-sulfanylcysteine + L-Alanine (R07460, EC 2.8.1.7). Catalysed by cysteine desulfurase: CE557_761.
  7,8-Dihydrobiopterin => Tetrahydrobiopterin. Tetrahydrobiopterin + NADP+ <=> 7,8-Dihydrobiopterin + NADPH + H+ (R11765, EC 1.5.1.3). Catalysed by dihydrofolate reductase: CE557_513.

Modules complete in this genome:
  Biotin biosynthesis, pimeloyl-ACP/CoA => biotin (M00123)
  Lipoic acid biosynthesis, plants and bacteria, octanoyl-ACP => dihydrolipoyl-E2/H (M00881)
